One subsystem of Lactobacillus gasseri strain 4M13 (Tjmoutinho/Lactobacillus), a genome-scale metabolic model of Lactobacillus gasseri: 7 reactions and 3 genes.
The model file names no subsystems; reactions are grouped by the subsystem or pathway that their identifiers have in BiGG, VMH, KEGG or MetaCyc, so a group may be only a fragment of its pathway.

reaction | equation | compartment | EC | gene rule | PMID
rxn04723 | H2O + NAD + 3-Methylsalicylaldehyde <-> NADH + 2 H+ + 3-Methylsalicylate | cytosol | 1.2.1.- | 1596__SBML_DOT6SBML_DOT__peg_._2065 | -
(2-naphthyl)methanol:NAD+ oxidoreductase | NAD + (2-Naphthyl)methanol <-> NADH + H+ + 2-Naphthaldehyde | cytosol | 1.1.1.1 | 1596__SBML_DOT6SBML_DOT__peg_._1271 or 1596__SBML_DOT6SBML_DOT__peg_._2080 | -
rxn04737 | H2O + NAD + 2-Naphthaldehyde <-> NADH + 2 H+ + 2-Naphthoic acid | cytosol | 1.2.1.- | 1596__SBML_DOT6SBML_DOT__peg_._2065 | -
salicylaldehyde:NAD+ oxidoreductase | H2O + NAD + Salicylaldehyde <-> NADH + 2 H+ + SALC | cytosol | 1.2.1.-, 1.2.1.65 | 1596__SBML_DOT6SBML_DOT__peg_._2065 | -
1-hydroxymethylnaphthalene:NAD+ oxidoreductase | NAD + 1-Naphthalenemethanol <-> NADH + H+ + 1-Naphthaldehyde | cytosol | 1.1.1.1 | 1596__SBML_DOT6SBML_DOT__peg_._1271 or 1596__SBML_DOT6SBML_DOT__peg_._2080 | -
rxn04727 | H2O + NAD + 1-Naphthaldehyde <-> NADH + 2 H+ + 1-Naphthoic acid | cytosol | 1.2.1.- | 1596__SBML_DOT6SBML_DOT__peg_._2065 | -
rxn04744 | H2O + NAD + 4-Hydroxymethylsalicylaldehyde <-> NADH + 2 H+ + 4-Hydroxymethylsalicylate | cytosol | 1.2.1.- | 1596__SBML_DOT6SBML_DOT__peg_._2065 | -

Subsystem: Naphthalene degradation